L_gasseri (behzadk/ParaGEM): Inorganic Ion Transport and Metabolism
Organism: an organism or community that the file does not name
16 reactions and 7 genes.
The model file names no subsystems; reactions are grouped by the subsystem or pathway that their identifiers have in BiGG, VMH, KEGG or MetaCyc, so a group may be only a fragment of its pathway.

1. Cadmium (+2) transport in via permease (no H+)
   Cadmium [periplasm] => Cadmium [cytosol]

2. Chloride transport out via proton antiport (2:1) (periplasm)
   H+ [cytosol] + 2 Chloride [periplasm] => 2 Chloride [cytosol] + H+ [periplasm]
   Genes: ABJ61165_1

3. Cobalt (Co+2) ABC transporter (periplasm)
   ATP [cytosol] + Co2+ [cytosol] + H2O [cytosol] => ADP [cytosol] + H+ [cytosol] + Phosphate [cytosol] + Co2+ [periplasm]
   Genes: ABJ61101_1

4. Hydrogen sulfide oxidation
   Hydrogen sulfide + 2 O2 => 2 H+ + Sulfate  (cytosol)

5. Potassium transport in via proton symport (periplasm)
   H+ [periplasm] + Potassium [periplasm] => H+ [cytosol] + Potassium [cytosol]
   Genes: ABJ59565_1

6. Magnesium (Mg+2) transport in/out via proton antiport (periplasm)
   2 H+ [cytosol] + Magnesium [periplasm] <=> Magnesium [cytosol] + 2 H+ [periplasm]

7. Magnesium (Mg+2) ABC transporter (ubtake, periplasm), EC 3.6.3.2
   ATP [cytosol] + H2O [cytosol] + Magnesium [periplasm] => ADP [cytosol] + H+ [cytosol] + Magnesium [cytosol] + Phosphate [cytosol]
   Genes: ABJ59434_1 or ABJ60347_1 or ABJ60880_1

8. Ammonia reversible transport (periplasm)
   Ammonium [periplasm] <=> Ammonium [cytosol]
   Genes: none (spontaneous)

9. Phosphate reversible transport via symport (periplasm)
   H+ [periplasm] + Phosphate [periplasm] <=> H+ [cytosol] + Phosphate [cytosol]

10. Salmochelin S4 Fe III transport via ABC system periplasm
   ATP [cytosol] + H2O [cytosol] + Salmochelin-S4-Fe-III [periplasm] => ADP [cytosol] + H+ [cytosol] + Phosphate [cytosol] + Salmochelin-S4-Fe-III [cytosol]

11. Salmochelin S4 Fe III reduction Fe III unloading
   Reduced FMN + 2 Salmochelin-S4-Fe-III => 2 Fe2+ + FMN + 2 H+ + 2 Salmochelin-S4  (cytosol)

12. Salmochelin S4 transport secretion periplasm
   H+ [periplasm] + Salmochelin-S4 [periplasm] => H+ [cytosol] + Salmochelin-S4 [extracellular space]

13. Copper (Cu+2) ABC transporter (periplasm), EC 3.6.3.4
   ATP [cytosol] + Cu2+ [cytosol] + H2O [cytosol] => ADP [cytosol] + H+ [cytosol] + Phosphate [cytosol] + Cu2+ [periplasm]
   Genes: ABJ61150_1

14. Copper transport in via permease (no H+)
   Cu2+ [periplasm] => Cu2+ [cytosol]

15. Nickle (Ni+2) ABC transporter (periplasm), EC 3.6.3.24
   ATP [cytosol] + H2O [cytosol] + Nickel [cytosol] => ADP [cytosol] + H+ [cytosol] + Phosphate [cytosol] + Nickel [periplasm]

16. Nickel transport via ABC system (uptake, periplasm), EC 3.6.3.24
   ATP [cytosol] + H2O [cytosol] + Nickel [periplasm] => ADP [cytosol] + H+ [cytosol] + Nickel [cytosol] + Phosphate [cytosol]
   Genes: ABJ60347_1

Genes: ABJ61165_1, ABJ61101_1, ABJ61150_1, ABJ59565_1, ABJ59434_1, ABJ60347_1, ABJ60880_1